A KEGG organism pathway
Organism: Gymnodraco acuticeps (Eukaryotes > Animals > Fishes > other Teleostei) (part 1 of 3)
Derived from the reference map by orthology, which does not show that the pathway is active here.

## Reaction sequence 1
Step 1: Glycine <=> 5-Aminolevulinate. Succinyl-CoA + Glycine <=> 5-Aminolevulinate + CoA + CO2 (R00830, EC 2.3.1.37). Catalysed by 5-aminolevulinate synthase: alas2 (117541841), 117543072, alas1 (117547542).
Step 2: 5-Aminolevulinate <=> Porphobilinogen. 2 5-Aminolevulinate <=> Porphobilinogen + 2 H2O (R00036, EC 4.2.1.24). Catalysed by porphobilinogen synthase: alad (117558793).
Step 3: Porphobilinogen <=> Hydroxymethylbilane. 4 Porphobilinogen + H2O <=> Hydroxymethylbilane + 4 Ammonia (R00084, EC 2.5.1.61). Catalysed by hydroxymethylbilane synthase: 117562156.
Step 4: Hydroxymethylbilane <=> Uroporphyrinogen III. Hydroxymethylbilane <=> Uroporphyrinogen III + H2O (R03165, EC 4.2.1.75). Catalysed by uroporphyrinogen-III synthase: uros (117543923).
Step 5: Uroporphyrinogen III <=> Coproporphyrinogen III. Uroporphyrinogen III <=> Coproporphyrinogen III + 4 CO2 (R03197, EC 4.1.1.37). Catalysed by uroporphyrinogen decarboxylase: urod (117553292).
Step 6: Coproporphyrinogen III <=> Protoporphyrinogen IX. Coproporphyrinogen III + Oxygen <=> Protoporphyrinogen IX + 2 CO2 + 2 H2O (R03220, EC 1.3.3.3). Catalysed by coproporphyrinogen III oxidase: cpox (117555100).
Step 7: Protoporphyrinogen IX <=> Protoporphyrin. Protoporphyrinogen IX + 3 Oxygen <=> Protoporphyrin + 3 Hydrogen peroxide (R03222, EC 1.3.3.4). Catalysed by protoporphyrinogen/coproporphyrinogen III oxidase: ppox (117554264).
Step 8: Protoporphyrin <=> Heme. Protoporphyrin + Fe2+ <=> Heme + 2 H+ (R00310, EC 4.98.1.1). Catalysed by protoporphyrin/coproporphyrin ferrochelatase: fech (117549129).

## Reaction sequence 2
Step 1: Dimethylallyl diphosphate + Isopentenyl diphosphate <=> Geranyl diphosphate. Dimethylallyl diphosphate + Isopentenyl diphosphate <=> Diphosphate + Geranyl diphosphate (R01658, EC 2.5.1.1). Catalysed by farnesyl diphosphate synthase: fdps (117540994); geranylgeranyl diphosphate synthase, type III: ggps1 (117553390).
Step 2: Geranyl diphosphate + Isopentenyl diphosphate <=> trans,trans-Farnesyl diphosphate. Geranyl diphosphate + Isopentenyl diphosphate <=> Diphosphate + trans,trans-Farnesyl diphosphate (R02003, EC 2.5.1.10). Catalysed by farnesyl diphosphate synthase: fdps; geranylgeranyl diphosphate synthase, type III: ggps1.
Step 3: trans,trans-Farnesyl diphosphate + Isopentenyl diphosphate <=> Geranylgeranyl diphosphate. trans,trans-Farnesyl diphosphate + Isopentenyl diphosphate <=> Diphosphate + Geranylgeranyl diphosphate (R02061, EC 2.5.1.29). Catalysed by geranylgeranyl diphosphate synthase, type III: ggps1.

## Reaction sequence 3 (genes listed for only part of it)
Step 1: trans,trans-Farnesyl diphosphate <=> Presqualene diphosphate. 2 trans,trans-Farnesyl diphosphate <=> Diphosphate + Presqualene diphosphate (R00702, EC 2.5.1.21). Catalysed by farnesyl-diphosphate farnesyltransferase: fdft1 (117533799).
Step 2: Presqualene diphosphate <=> Squalene. Presqualene diphosphate + NADPH + H+ <=> Diphosphate + Squalene + NADP+ (R02872, EC 2.5.1.21). Catalysed by farnesyl-diphosphate farnesyltransferase: fdft1.
Step 3: Squalene <=> (S)-2,3-Epoxysqualene. Squalene + Oxygen + [Reduced NADPH---hemoprotein reductase] <=> (S)-2,3-Epoxysqualene + [Oxidized NADPH---hemoprotein reductase] + H2O (R02874, EC 1.14.14.17). Catalysed by squalene monooxygenase: sqlea (117553874).
Step 4: (S)-2,3-Epoxysqualene <=> Lanosterol (R03199, EC 5.4.99.7). Catalysed by lanosterol synthase: lss (117549462).
Step 5: Lanosterol <=> 4,4-Dimethyl-5alpha-cholesta-8,14,24-trien-3beta-ol. Lanosterol + 3 [Reduced NADPH---hemoprotein reductase] + 3 Oxygen <=> 4,4-Dimethyl-5alpha-cholesta-8,14,24-trien-3beta-ol + Formate + 3 [Oxidized NADPH---hemoprotein reductase] + 4 H2O (R05640, EC 1.14.14.154). Catalysed by sterol 14alpha-demethylase: cyp51a1 (117542669).
Step 6: 4,4-Dimethyl-5alpha-cholesta-8,14,24-trien-3beta-ol <=> 14-Demethyllanosterol. 14-Demethyllanosterol + NADP+ <=> 4,4-Dimethyl-5alpha-cholesta-8,14,24-trien-3beta-ol + NADPH + H+ (R05639, EC 1.3.1.70). Catalysed by Delta14-sterol reductase: tm7sf2 (117552883); Delta14-sterol reductase (lamin-B receptor): lbr (117536587).
Step 7: 14-Demethyllanosterol <=> 4alpha-Methylzymosterol-4-carboxylate. 14-Demethyllanosterol + 6 Ferrocytochrome b5 + 3 Oxygen + 6 H+ <=> 4alpha-Methylzymosterol-4-carboxylate + 6 Ferricytochrome b5 + 4 H2O (R07509, EC 1.14.18.9). Catalysed by methylsterol monooxygenase: msmo1 (117556094).
Step 8: 4alpha-Methylzymosterol-4-carboxylate <=> 3-Keto-4-methylzymosterol. 4alpha-Methylzymosterol-4-carboxylate + NADP+ <=> 3-Keto-4-methylzymosterol + NADPH + H+ + CO2 (R07494, EC 1.1.1.170). Catalysed by sterol-4alpha-carboxylate 3-dehydrogenase (decarboxylating): nsdhl (117556940).
Step 9: 3-Keto-4-methylzymosterol <=> 4alpha-Methylzymosterol. 3-Keto-4-methylzymosterol + NADPH + H+ <=> 4alpha-Methylzymosterol + NADP+ (R07495, EC 1.1.1.270). Catalysed by 17beta-estradiol 17-dehydrogenase / 3beta-hydroxysteroid 3-dehydrogenase: 117545516, hsd17b7 (117555039).
Step 10: 4alpha-Methylzymosterol <=> 4alpha-Carboxy-5alpha-cholesta-8,24-dien-3beta-ol. 4alpha-Methylzymosterol + 6 Ferrocytochrome b5 + 3 Oxygen + 6 H+ <=> 4alpha-Carboxy-5alpha-cholesta-8,24-dien-3beta-ol + 6 Ferricytochrome b5 + 4 H2O (R12403, EC 1.14.18.9). Catalysed by methylsterol monooxygenase: msmo1.
Step 11: 4alpha-Carboxy-5alpha-cholesta-8,24-dien-3beta-ol <=> Zymosterone. 4alpha-Carboxy-5alpha-cholesta-8,24-dien-3beta-ol + NADP+ <=> Zymosterone + NADPH + H+ + CO2 (R12404, EC 1.1.1.170). Catalysed by sterol-4alpha-carboxylate 3-dehydrogenase (decarboxylating): nsdhl.
Step 12: Zymosterone <=> Zymosterol. Zymosterone + NADPH + H+ <=> Zymosterol + NADP+ (R12405, EC 1.1.1.270). Catalysed by 17beta-estradiol 17-dehydrogenase / 3beta-hydroxysteroid 3-dehydrogenase: 117545516, hsd17b7.
Step 13: Zymosterol <=> Fecosterol. Reaction R04427. No gene is listed for this step.
Step 14: Fecosterol => Episterol. Reaction R07497. No gene is listed for this step.
Step 15: Episterol <=> 5-Dehydroepisterol. Episterol + 2 Ferrocytochrome b5 + Oxygen + 2 H+ <=> 5-Dehydroepisterol + 2 Ferricytochrome b5 + 2 H2O (R07491, EC 1.14.19.20). Catalysed by Delta7-sterol 5-desaturase: sc5d (117542814).
Step 16: 5-Dehydroepisterol <=> Ergosta-5,7,22,24(28)-tetraen-3beta-ol. Reaction R07506. No gene is listed for this step.
Step 17: Ergosta-5,7,22,24(28)-tetraen-3beta-ol <=> Ergosterol. Reaction R05641. No gene is listed for this step.
Step 18: Ergosterol => Vitamin D2. Ergosterol + hn <=> Vitamin D2 (R03677). Non-enzymatic.

## Reaction sequence 4 (genes listed for only part of it)
Step 1: D-Ribulose 1,5-bisphosphate <=> 2-Phosphoglycolate + 3-Phospho-D-glycerate. Reaction R03140. No gene is listed for this step.
Step 2: 2-Phosphoglycolate <=> Glycolate. 2-Phosphoglycolate + H2O <=> Glycolate + Orthophosphate (R01334, EC 3.1.3.18). Catalysed by phosphoglycolate phosphatase: pgp (117533587).
Step 3: Glycolate + Oxygen <=> Glyoxylate + Hydrogen peroxide (R00475, EC 1.1.3.15). Catalysed by (S)-2-hydroxy-acid oxidase: hao2 (117536551), hao1 (117560061).
Step 4: Hydrogen peroxide <=> Oxygen. 2 Hydrogen peroxide <=> Oxygen + 2 H2O (R00009, EC 1.11.1.6). Catalysed by catalase: cat (117559381).
Step 5: From the product of step 3: Glyoxylate + L-Glutamate <=> 2-Oxoglutarate + Glycine. Glycine + 2-Oxoglutarate <=> Glyoxylate + L-Glutamate (R00372, EC 2.6.1.44). Catalysed by alanine-glyoxylate transaminase / (R)-3-amino-2-methylpropionate-pyruvate transaminase: agxt2 (117538951), 117539284; alanine-glyoxylate transaminase / serine-glyoxylate transaminase / serine-pyruvate transaminase: agxtb (117558463), agxta (117559052).
* Alternative to step 5: Glyoxylate => Glycine. L-Alanine + Glyoxylate <=> Pyruvate + Glycine (R00369, EC 2.6.1.44). Catalysed by alanine-glyoxylate transaminase / (R)-3-amino-2-methylpropionate-pyruvate transaminase: agxt2, 117539284; alanine-glyoxylate transaminase / serine-glyoxylate transaminase / serine-pyruvate transaminase: agxtb, agxta.
Step 6: Glycine <=> L-Serine. 5,10-Methylenetetrahydrofolate + Glycine + H2O <=> Tetrahydrofolate + L-Serine (R00945, EC 2.1.2.1). Catalysed by glycine hydroxymethyltransferase: shmt2 (117534182), shmt1 (117534922), 117541900, 117552834.
Step 7: L-Serine + Glyoxylate <=> Hydroxypyruvate + Glycine (R00588, EC 2.6.1.45). Catalysed by alanine-glyoxylate transaminase / serine-glyoxylate transaminase / serine-pyruvate transaminase: agxtb, agxta.
Step 8: Hydroxypyruvate <=> D-Glycerate. D-Glycerate + NAD+ <=> Hydroxypyruvate + NADH + H+ (R01388, EC 1.1.1.81). Catalysed by glyoxylate/hydroxypyruvate reductase: grhprb (117543435), grhpra (117555858). Alternatively: D-Glycerate + NADP+ <=> Hydroxypyruvate + NADPH + H+ (R01392, EC 1.1.1.79, 1.1.1.81). Catalysed by glyoxylate/hydroxypyruvate reductase: grhprb, grhpra.
Step 9: D-Glycerate <=> 3-Phospho-D-glycerate. Reaction R01514. No gene is listed for this step.
Step 10: From the product of step 7: Glycine <=> Ammonia. Glycine + Tetrahydrofolate + NAD+ <=> 5,10-Methylenetetrahydrofolate + Ammonia + CO2 + NADH + H+ (R01221, EC 1.4.1.27). Catalysed by glycine cleavage system P protein (glycine dehydrogenase): gldc (117552085); dihydrolipoyl dehydrogenase: dldh (117556575); glycine cleavage system T protein (aminomethyltransferase): amt (117541708); glycine cleavage system H protein: gcshb (117533276), 117557706.

## Reaction sequence 5 (genes listed for only part of it)
Step 1: Acetyl-CoA <=> Acetoacetyl-CoA. 2 Acetyl-CoA <=> CoA + Acetoacetyl-CoA (R00238, EC 2.3.1.16, 2.3.1.9). Catalysed by acetyl-CoA C-acetyltransferase: acat1 (117553085), acat2 (117556013); acetyl-CoA acyltransferase 2: acaa2 (117560526); acetyl-CoA acyltransferase: hadhb (117534855); acetyl-CoA acyltransferase 1: acaa1 (117533558).
Step 2: Acetoacetyl-CoA + Acetyl-CoA <=> (S)-3-Hydroxy-3-methylglutaryl-CoA. Reaction R01978. No gene is listed for this step.
Step 3: (S)-3-Hydroxy-3-methylglutaryl-CoA <=> (R)-Mevalonate. Reaction R02082. No gene is listed for this step.
Step 4: (R)-Mevalonate <=> (R)-5-Phosphomevalonate. ATP + (R)-Mevalonate <=> ADP + (R)-5-Phosphomevalonate (R02245, EC 2.7.1.36). Catalysed by mevalonate kinase: mvk (117535768).
Step 5: (R)-5-Phosphomevalonate <=> (R)-5-Diphosphomevalonate. ATP + (R)-5-Phosphomevalonate <=> ADP + (R)-5-Diphosphomevalonate (R03245, EC 2.7.4.2). Catalysed by phosphomevalonate kinase: pmvk (117557012).
Step 6: (R)-5-Diphosphomevalonate <=> Isopentenyl diphosphate. ATP + (R)-5-Diphosphomevalonate <=> ADP + Orthophosphate + Isopentenyl diphosphate + CO2 (R01121, EC 4.1.1.33). Catalysed by diphosphomevalonate decarboxylase: mvda (117533234).
Step 7: Isopentenyl diphosphate <=> Dimethylallyl diphosphate (R01123, EC 5.3.3.2). Catalysed by isopentenyl-diphosphate Delta-isomerase: idi1 (117543605).

## Reaction sequence 6 (genes listed for only part of it)
Step 1: Ammonia <=> L-Glutamine. ATP + L-Glutamate + Ammonia <=> ADP + Orthophosphate + L-Glutamine (R00253, EC 6.3.1.2). Catalysed by glutamine synthetase: 117539961, glula (117558364), glulb (117559087).
Step 2: L-Glutamine <=> Carbamoyl phosphate. 2 ATP + L-Glutamine + HCO3- + H2O <=> 2 ADP + Orthophosphate + L-Glutamate + Carbamoyl phosphate (R00575, EC 6.3.5.5). Catalysed by carbamoyl-phosphate synthase / aspartate carbamoyltransferase / dihydroorotase: cad (117535928).
Step 3: Carbamoyl phosphate <=> L-Citrulline. Carbamoyl phosphate + L-Ornithine <=> Orthophosphate + L-Citrulline (R01398, EC 2.1.3.3). Catalysed by ornithine carbamoyltransferase: otc (117544582).
Step 4: L-Citrulline <=> N-(L-Arginino)succinate. ATP + L-Citrulline + L-Aspartate <=> AMP + Diphosphate + N-(L-Arginino)succinate (R01954, EC 6.3.4.5). Catalysed by argininosuccinate synthase: ass1 (117538884).
Step 5: N-(L-Arginino)succinate <=> L-Arginine. N-(L-Arginino)succinate <=> Fumarate + L-Arginine (R01086, EC 4.3.2.1). Catalysed by argininosuccinate lyase: asl (117540211).
Step 6: L-Arginine <=> CO2 + Ammonia. Reaction R13308. No gene is listed for this step.

## Reaction sequence 7 (genes listed for only part of it)
Step 1: Acetyl-CoA + Oxaloacetate <=> Citrate. Citrate + CoA <=> Acetyl-CoA + H2O + Oxaloacetate (R00351, EC 2.3.3.1). Catalysed by citrate synthase: cs (117554391).
Step 2: Citrate <=> cis-Aconitate. Citrate <=> cis-Aconitate + H2O (R01325, EC 4.2.1.3). Catalysed by aconitate hydratase: 117534668, aco1 (117547271), 117558007.
Step 3: cis-Aconitate <=> Isocitrate. Isocitrate <=> cis-Aconitate + H2O (R01900, EC 4.2.1.3). Catalysed by aconitate hydratase: 117534668, aco1, 117558007.
Step 4: Isocitrate <=> Glyoxylate. Reaction R00479. No gene is listed for this step.
Step 5: Acetyl-CoA + Glyoxylate => (S)-Malate. Reaction R00472 or R00473 then R10612. No gene is listed for this step.
Step 6: (S)-Malate <=> Oxaloacetate. (S)-Malate + NAD+ <=> Oxaloacetate + NADH + H+ (R00342, EC 1.1.1.37). Catalysed by malate dehydrogenase: 117535188, mdh1ab (117542342); malate dehydrogenase: mdh2 (117537455).

## Further reactions
* Obtusifoliol <=> 4alpha-Methyl-5alpha-ergosta-8,14,24(28)-trien-3beta-ol. Obtusifoliol + 3 [Reduced NADPH---hemoprotein reductase] + 3 Oxygen <=> 4alpha-Methyl-5alpha-ergosta-8,14,24(28)-trien-3beta-ol + Formate + 3 [Oxidized NADPH---hemoprotein reductase] + 4 H2O (R05731, EC 1.14.14.154). Catalysed by sterol 14alpha-demethylase: cyp51a1.
* 4alpha-Methyl-5alpha-ergosta-8,14,24(28)-trien-3beta-ol <=> 4alpha-Methylfecosterol. 4alpha-Methyl-5alpha-ergosta-8,14,24(28)-trien-3beta-ol + NADPH + H+ <=> 4alpha-Methylfecosterol + NADP+ (R07483, EC 1.3.1.70). Catalysed by Delta14-sterol reductase: tm7sf2.
* 4alpha-Methylfecosterol <=> 24-Methylenelophenol (R07484, EC 5.3.3.5). Catalysed by cholestenol Delta-isomerase: ebp (117541786).
* Delta7-Avenasterol <=> 5-Dehydroavenasterol. Delta7-Avenasterol + 2 Ferrocytochrome b5 + Oxygen + 2 H+ <=> 5-Dehydroavenasterol + 2 Ferricytochrome b5 + 2 H2O (R07486, EC 1.14.19.20). Catalysed by Delta7-sterol 5-desaturase: sc5d.
* 5-Dehydroavenasterol <=> Isofucosterol (R07487, EC 1.3.1.21). Catalysed by 7-dehydrocholesterol reductase: dhcr7 (117556542).
* Isofucosterol <=> beta-Sitosterol. Isofucosterol + NADPH + H+ <=> beta-Sitosterol + NADP+ (R07488, EC 1.3.1.-). Catalysed by Delta24-sterol reductase: dhcr24 (117555238).
* 5-Dehydroepisterol <=> 24-Methylenecholesterol (R07492, EC 1.3.1.21). Catalysed by 7-dehydrocholesterol reductase: dhcr7.
* 24-Methylenecholesterol <=> Campesterol. 24-Methylenecholesterol + NADPH + H+ <=> Campesterol + NADP+ (R07493, EC 1.3.1.-). Catalysed by Delta24-sterol reductase: dhcr24.
* OPC8-CoA <=> trans-2-Enoyl-OPC8-CoA. OPC8-CoA + FAD <=> trans-2-Enoyl-OPC8-CoA + FADH2 (R07888, EC 1.3.3.6). Catalysed by acyl-CoA oxidase: acox1 (117537963), acox3 (117556564).
* 3-Oxo-OPC8-CoA <=> OPC6-CoA. OPC6-CoA + Acetyl-CoA <=> CoA + 3-Oxo-OPC8-CoA (R07891, EC 2.3.1.16). Catalysed by acetyl-CoA acyltransferase 1: acaa1.
* OPC6-CoA <=> trans-2-Enoyl-OPC6-CoA. OPC6-CoA + FAD <=> trans-2-Enoyl-OPC6-CoA + FADH2 (R07892, EC 1.3.3.6). Catalysed by acyl-CoA oxidase: acox1, acox3.
* 3-Oxo-OPC6-CoA <=> OPC4-CoA. OPC4-CoA + Acetyl-CoA <=> CoA + 3-Oxo-OPC6-CoA (R07895, EC 2.3.1.16). Catalysed by acetyl-CoA acyltransferase 1: acaa1.
* OPC4-CoA <=> trans-2-Enoyl-OPC4-CoA. OPC4-CoA + FAD <=> trans-2-Enoyl-OPC4-CoA + FADH2 (R07896, EC 1.3.3.6). Catalysed by acyl-CoA oxidase: acox1, acox3.
* 3-Oxo-OPC4-CoA <=> (+)-7-Isojasmonic acid CoA. (+)-7-Isojasmonic acid CoA + Acetyl-CoA <=> CoA + 3-Oxo-OPC4-CoA (R07899, EC 2.3.1.16). Catalysed by acetyl-CoA acyltransferase 1: acaa1.
* 3-Methyl-2-oxobutanoic acid <=> L-Valine. L-Valine + 2-Oxoglutarate <=> 3-Methyl-2-oxobutanoic acid + L-Glutamate (R01214, EC 2.6.1.42). Catalysed by branched-chain amino acid aminotransferase: bcat2 (117548731).
* (S)-3-Methyl-2-oxopentanoic acid <=> L-Isoleucine. L-Isoleucine + 2-Oxoglutarate <=> (S)-3-Methyl-2-oxopentanoic acid + L-Glutamate (R02199, EC 2.6.1.42). Catalysed by branched-chain amino acid aminotransferase: bcat2.
* L-Histidinol phosphate <=> L-Histidinol. L-Histidinol phosphate + H2O <=> L-Histidinol + Orthophosphate (R03013, EC 3.1.3.15). Catalysed by histidinol-phosphatase: 117553278.
* L-Glutamate <=> L-Glutamyl-tRNA(Glu). tRNA(Glu) + L-Glutamate + ATP <=> L-Glutamyl-tRNA(Glu) + Diphosphate + AMP (R05578, EC 6.1.1.17). Catalysed by glutamyl-tRNA synthetase: ears2 (117533121); bifunctional glutamyl/prolyl-tRNA synthetase: eprs1 (117557825).
* alpha-D-Sedoheptulopyranose 7-phosphate <=> 2-epi-5-epi-Valiolone. alpha-D-Sedoheptulopyranose 7-phosphate <=> 2-epi-5-epi-Valiolone + Orthophosphate (R10937, EC 4.2.3.152). Catalysed by 2-epi-5-epi-valiolone synthase: eevs (117543702).
* Riboflavin <=> FMN. ATP + Riboflavin <=> ADP + FMN (R00549, EC 2.7.1.26). Catalysed by riboflavin kinase: rfk (117544002).
* FMN <=> FAD. ATP + FMN <=> Diphosphate + FAD (R00161, EC 2.7.7.2). Catalysed by FAD synthetase: flad1 (117553869).
* 4-Hydroxybenzoate + all-trans-Polyprenyl diphosphate <=> 4-Hydroxy-3-polyprenylbenzoate. all-trans-Polyprenyl diphosphate + 4-Hydroxybenzoate <=> 4-Hydroxy-3-polyprenylbenzoate + Diphosphate (R05000, EC 2.5.1.39). Catalysed by 4-hydroxybenzoate polyprenyltransferase: coq2 (117552022).
* 2-Methoxy-6-all-trans-polyprenyl-1,4-benzoquinol <=> 5-Methoxy-2-methyl-3-(all-trans-polyprenyl)benzene-1,4-diol. S-Adenosyl-L-methionine + 2-Methoxy-6-all-trans-polyprenyl-1,4-benzoquinol <=> S-Adenosyl-L-homocysteine + 5-Methoxy-2-methyl-3-(all-trans-polyprenyl)benzene-1,4-diol (R09737, EC 2.1.1.201). Catalysed by 2-methoxy-6-polyprenyl-1,4-benzoquinol methylase: coq5 (117552051).
* 5-Methoxy-2-methyl-3-(all-trans-polyprenyl)benzene-1,4-diol <=> 3-Demethylubiquinol. 5-Methoxy-2-methyl-3-(all-trans-polyprenyl)benzene-1,4-diol + Reduced acceptor + Oxygen <=> 3-Demethylubiquinol + Acceptor + H2O (R12067, EC 1.14.99.60). Catalysed by 3-demethoxyubiquinol 3-hydroxylase: coq7 (117537227).
* D-Fructose 6-phosphate <=> D-Mannose 6-phosphate. D-Mannose 6-phosphate <=> D-Fructose 6-phosphate (R00772, EC 5.3.1.8). Catalysed by mannose-6-phosphate isomerase: mpi (117559374).
* D-Mannose 6-phosphate <=> D-Mannose 1-phosphate (R01818, EC 5.4.2.8). Catalysed by phosphomannomutase: pmm1 (117534902), pmm2 (117551610).
* D-Mannose 1-phosphate <=> GDP-mannose. GTP + D-Mannose 1-phosphate <=> Diphosphate + GDP-mannose (R00885, EC 2.7.7.13). Catalysed by mannose-1-phosphate guanylyltransferase: 117542234, gmppb (117542236), gmppaa (117560121).
* L-Galactose <=> L-Galactono-1,4-lactone. L-Galactose + NAD+ <=> L-Galactono-1,4-lactone + NADH + H+ (R07675, EC 1.1.1.122). Catalysed by D-threo-aldose 1-dehydrogenase: hsd17b14 (117548402).
* L-Methionine <=> S-Adenosyl-L-methionine. Orthophosphate + Diphosphate + S-Adenosyl-L-methionine <=> ATP + L-Methionine + H2O (R00177, EC 2.5.1.6). Catalysed by S-adenosylmethionine synthetase: mat1a (117538237), 117547048, mat2aa (117558115), 117560190, mat2ab (117561040), mat2al (117561410).
* L-Tryptophan <=> Tryptamine. L-Tryptophan <=> Tryptamine + CO2 (R00685, EC 4.1.1.105, 4.1.1.28). Catalysed by aromatic-L-amino-acid/L-tryptophan decarboxylase: ddc (117537432).
* Amylose <=> Starch (R02110, EC 2.4.1.18). Catalysed by 1,4-alpha-glucan branching enzyme: gbe1b (117540431).
* L-Aspartate <=> beta-Alanine. L-Aspartate <=> beta-Alanine + CO2 (R00489, EC 4.1.1.11, 4.1.1.15). Catalysed by glutamate decarboxylase: 117544348, gad2 (117544743), zgc:163121 (117550324), 117556638; sulfinoalanine decarboxylase / aspartate 1-decarboxylase: 117534363, csad (117541772).
* dTDP-glucose <=> dTDP-4-oxo-6-deoxy-D-glucose. dTDP-glucose <=> dTDP-4-oxo-6-deoxy-D-glucose + H2O (R06513, EC 4.2.1.46). Catalysed by dTDP-glucose 4,6-dehydratase: 117546927.
* Phenylpyruvate <=> L-Phenylalanine. L-Phenylalanine + 2-Oxoglutarate <=> Phenylpyruvate + L-Glutamate (R00694, EC 2.6.1.1, 2.6.1.5). Catalysed by tyrosine aminotransferase: tat (117553265); aspartate aminotransferase, cytoplasmic: got1 (117538210), 117549538, got1l1 (117561139); aspartate aminotransferase, mitochondrial: 117533335.
* 24-Methylenecholesterol <=> 24-epi-Campesterol. 24-Methylenecholesterol + NADPH + H+ <=> 24-epi-Campesterol + NADP+ (R11096, EC 1.3.1.-). Catalysed by Delta24-sterol reductase: dhcr24.
* trans,trans-Farnesyl diphosphate <=> ditrans,polycis-Polyprenyl diphosphate. trans,trans-Farnesyl diphosphate + n Isopentenyl diphosphate <=> ditrans,polycis-Polyprenyl diphosphate + n Diphosphate (R05556, EC 2.5.1.87). Catalysed by ditrans,polycis-polyprenyl diphosphate synthase: dhdds (117562087); dehydrodolichyl diphosphate syntase complex subunit NUS1: nus1 (117536596).
* trans,trans-Farnesyl diphosphate <=> all-trans-Decaprenyl diphosphate. trans,trans-Farnesyl diphosphate + 7 Isopentenyl diphosphate <=> all-trans-Decaprenyl diphosphate + 7 Diphosphate (R09249, EC 2.5.1.91). Catalysed by decaprenyl-diphosphate synthase subunit 1: pdss1 (117544685); decaprenyl-diphosphate synthase subunit 2: pdss2 (117539729).
* trans,trans-Farnesyl diphosphate <=> S-Farnesyl protein. trans,trans-Farnesyl diphosphate + Protein-cysteine <=> S-Farnesyl protein + Diphosphate (R09844, EC 2.5.1.58). Catalysed by protein farnesyltransferase subunit beta: fntb (117549217); protein farnesyltransferase/geranylgeranyltransferase type-1 subunit alpha: fnta (117534695).
* S-Farnesyl protein <=> Protein C-terminal S-farnesyl-L-cysteine. S-Farnesyl protein + H2O <=> Protein C-terminal S-farnesyl-L-cysteine + Peptide (R09845, EC 3.4.24.84). Catalysed by STE24 endopeptidase: zmpste24 (117556402); intramembrane prenyl-peptidase: 117540230, rce1a (117551798).
* Protein C-terminal S-farnesyl-L-cysteine <=> Protein C-terminal S-farnesyl-L-cysteine methyl ester. S-Adenosyl-L-methionine + Protein C-terminal S-farnesyl-L-cysteine <=> S-Adenosyl-L-homocysteine + Protein C-terminal S-farnesyl-L-cysteine methyl ester (R04496, EC 2.1.1.100). Catalysed by protein-S-isoprenylcysteine O-methyltransferase: icmt (117544176).
* Farnesylcysteine <=> 2-trans,6-trans-Farnesal. Farnesylcysteine + Oxygen + H2O <=> 2-trans,6-trans-Farnesal + L-Cysteine + Hydrogen peroxide (R09562, EC 1.8.3.5, 1.8.3.6). Catalysed by prenylcysteine oxidase / farnesylcysteine lyase: pcyox1 (117537940).
* Lanosterol <=> 4,4-Dimethyl-5alpha-cholesta-8,14,24-trien-3beta-ol. Lanosterol + 6 Reduced ferredoxin + 6 H+ + 3 Oxygen <=> 4,4-Dimethyl-5alpha-cholesta-8,14,24-trien-3beta-ol + Formate + 6 Oxidized ferredoxin + 4 H2O (R12323, EC 1.14.15.36). Catalysed by sterol 14alpha-demethylase: cyp51a1.
* Zymosterol <=> 5alpha-Cholest-8-en-3beta-ol. Zymosterol + NADPH + H+ <=> 5alpha-Cholest-8-en-3beta-ol + NADP+ (R07498, EC 1.3.1.72). Catalysed by Delta24-sterol reductase: dhcr24.
* Acyl-carrier protein + Malonyl-CoA <=> Malonyl-[acyl-carrier protein]. Malonyl-CoA + Acyl-carrier protein <=> CoA + Malonyl-[acyl-carrier protein] (R01626, EC 2.3.1.39). Catalysed by [acyl-carrier-protein] S-malonyltransferase: mcat (117559124).
* Acetyl-CoA + Oxaloacetate <=> Citrate. ATP + Citrate + CoA <=> ADP + Orthophosphate + Acetyl-CoA + Oxaloacetate (R00352, EC 2.3.3.8). Catalysed by ATP citrate (pro-S)-lyase: 117544943, aclya (117548779).
* Acetyl-CoA <=> Malonyl-CoA. ATP + Acetyl-CoA + HCO3- <=> ADP + Orthophosphate + Malonyl-CoA (R00742, EC 6.4.1.2). Catalysed by acetyl-CoA carboxylase / biotin carboxylase 2: acacb (117535765); acetyl-CoA carboxylase / biotin carboxylase 1: 117553010.
* Acetaldehyde <=> Acetate. Acetaldehyde + NAD+ + H2O <=> Acetate + NADH + H+ (R00710, EC 1.2.1.3). Catalysed by aldehyde dehydrogenase (NAD+): aldh3a2b (117540246), 117554272, aldh16a1 (117559736), 117562182, 117562187; aldehyde dehydrogenase family 9 member A1: aldh9a1b (117545470), aldh9a1a.1 (117559030); aldehyde dehydrogenase family 7 member A1: aldh7a1 (117555107).
* Acetate <=> Acetyl-CoA. ATP + Acetate + CoA <=> AMP + Diphosphate + Acetyl-CoA (R00235, EC 6.2.1.1). Catalysed by acetyl-CoA synthetase: acss1 (117533785), acss2l (117540866), 117551921.
* Propanoyl-CoA + Acetyl-CoA <=> 2-Methylacetoacetyl-CoA. Propanoyl-CoA + Acetyl-CoA <=> CoA + 2-Methylacetoacetyl-CoA (R00927, EC 2.3.1.16). Catalysed by acetyl-CoA acyltransferase 2: acaa2; acetyl-CoA acyltransferase: hadhb; acetyl-CoA acyltransferase 1: acaa1.
* cis-beta-D-Glucosyl-2-hydroxycinnamate <=> cis-2-Hydroxycinnamate. cis-beta-D-Glucosyl-2-hydroxycinnamate + H2O <=> cis-2-Hydroxycinnamate + D-Glucose (R04998, EC 3.2.1.21). Catalysed by beta-glucosidase: gba3 (117561191).
* Acetaldehyde <=> Acetate. Acetaldehyde + NADP+ + H2O <=> Acetate + NADPH + H+ (R00711, EC 1.2.1.5). Catalysed by aldehyde dehydrogenase (NAD(P)+): aldh3b4 (117535772), aldh3b1 (117549505).
* Very-long-chain acyl-CoA + Malonyl-CoA <=> Very-long-chain 3-oxoacyl-CoA. Very-long-chain acyl-CoA + Malonyl-CoA <=> Very-long-chain 3-oxoacyl-CoA + CO2 + CoA (R10825, EC 2.3.1.199). Catalysed by elongation of very long chain fatty acids protein 6: 117547057, elovl6 (117553625); elongation of very long chain fatty acids protein 5: elovl5 (117536810); elongation of very long chain fatty acids protein 1: elovl1b (117550904), elovl1a (117558436); elongation of very long chain fatty acids protein 4: 117538570, 117550919; elongation of very long chain fatty acids protein 7: elovl7a (117558579).
* Malonyl-CoA <=> Dodecanoyl-[acyl-carrier protein]. Malonyl-CoA + Acetyl-CoA <=> Dodecanoyl-[acyl-carrier protein] (R11671). Catalysed by [acyl-carrier-protein] S-malonyltransferase: mcat.
* 4-Hydroxybenzoate + all-trans-Nonaprenyl diphosphate <=> 3-Nonaprenyl-4-hydroxybenzoate. all-trans-Nonaprenyl diphosphate + 4-Hydroxybenzoate <=> Diphosphate + 3-Nonaprenyl-4-hydroxybenzoate (R07273, EC 2.5.1.39). Catalysed by 4-hydroxybenzoate polyprenyltransferase: coq2.

The pathway described above: Biosynthesis of secondary metabolites - Gymnodraco acuticeps
KEGG pathway gacu01110
Class: Pathway map
